Phenylalanine metabolism - Lacticaseibacillus paracasei W56
KEGG pathway lcw00360
Organism: Lacticaseibacillus paracasei W56 (Prokaryotes > Bacteria > Bacilli > Lacticaseibacillus)
Projected from a reference pathway through KEGG orthologs, so not all of it need apply to this organism.
Class: Metabolism > Amino acid metabolism

[Reactions]
* Phenylpyruvate <=> L-Phenylalanine. L-Phenylalanine + 2-Oxoglutarate <=> Phenylpyruvate + L-Glutamate (R00694, EC 2.6.1.9). Catalysed by histidinol-phosphate aminotransferase: hisC (BN194_16220), hisC_2 (BN194_16310).
* 2-Phenylacetamide => Phenylacetic acid. 2-Phenylacetamide + H2O <=> Phenylacetic acid + Ammonia (R02540, EC 3.5.1.4). Catalysed by amidase: BN194_24180.
